A KEGG organism pathway
Organism: Burkholderia humptydooensis MSMB43 (Prokaryotes > Bacteria > Betaproteobacteria > Burkholderia)
Projected from a reference pathway through KEGG orthologs, so not all of it need apply to this organism.

[Reactions]
- L-Tyrosine => L-Tyrosyl-tRNA(Tyr). ATP + L-Tyrosine + tRNA(Tyr) <=> AMP + Diphosphate + L-Tyrosyl-tRNA(Tyr) (R02918, EC 6.1.1.1). Catalysed by tyrosyl-tRNA synthetase: AQ610_03375.
- L-Alanine => L-Alanyl-tRNA. ATP + L-Alanine + tRNA(Ala) <=> AMP + Diphosphate + L-Alanyl-tRNA (R03038, EC 6.1.1.7). Catalysed by alanyl-tRNA synthetase: AQ610_11205.
- L-Arginine => L-Arginyl-tRNA(Arg). ATP + L-Arginine + tRNA(Arg) <=> AMP + Diphosphate + L-Arginyl-tRNA(Arg) (R03646, EC 6.1.1.19). Catalysed by arginyl-tRNA synthetase: argS (AQ610_16775).
- L-Asparaginyl-tRNA(Asn) => L-Aspartyl-tRNA(Asn). L-Asparaginyl-tRNA(Asn) + L-Glutamate + Orthophosphate + ADP <=> L-Aspartyl-tRNA(Asn) + L-Glutamine + ATP + H2O (R04212, EC 6.3.5.6). Catalysed by aspartyl-tRNA(Asn)/glutamyl-tRNA(Gln) amidotransferase subunit A: AQ610_05240, AQ610_17910; aspartyl-tRNA(Asn)/glutamyl-tRNA(Gln) amidotransferase subunit B: gatB (AQ610_17905); aspartyl-tRNA(Asn)/glutamyl-tRNA(Gln) amidotransferase subunit C: AQ610_17915.
- L-Cysteine => L-Cysteinyl-tRNA(Cys). ATP + L-Cysteine + tRNA(Cys) <=> AMP + Diphosphate + L-Cysteinyl-tRNA(Cys) (R03650, EC 6.1.1.16). Catalysed by cysteinyl-tRNA synthetase: AQ610_07075.
- L-Glutamine => Glutaminyl-tRNA. ATP + L-Glutamine + tRNA(Gln) <=> AMP + Diphosphate + Glutaminyl-tRNA (R03652, EC 6.1.1.18). Catalysed by glutaminyl-tRNA synthetase: AQ610_11235.
- Glutaminyl-tRNA => L-Glutamyl-tRNA(Gln). Glutaminyl-tRNA + L-Glutamate + Orthophosphate + ADP <=> L-Glutamyl-tRNA(Gln) + L-Glutamine + ATP + H2O (R03905, EC 6.3.5.7). Catalysed by aspartyl-tRNA(Asn)/glutamyl-tRNA(Gln) amidotransferase subunit A: AQ610_05240, AQ610_17910; aspartyl-tRNA(Asn)/glutamyl-tRNA(Gln) amidotransferase subunit B: gatB; aspartyl-tRNA(Asn)/glutamyl-tRNA(Gln) amidotransferase subunit C: AQ610_17915.
- Glycine => Glycyl-tRNA(Gly). ATP + Glycine + tRNA(Gly) <=> AMP + Diphosphate + Glycyl-tRNA(Gly) (R03654, EC 6.1.1.14). Catalysed by glycyl-tRNA synthetase beta chain: AQ610_15635.
- L-Histidine => L-Histidyl-tRNA(His). ATP + L-Histidine + tRNA(His) <=> AMP + Diphosphate + L-Histidyl-tRNA(His) (R03655, EC 6.1.1.21). Catalysed by histidyl-tRNA synthetase: AQ610_08475.
- L-Isoleucine => L-Isoleucyl-tRNA(Ile). ATP + L-Isoleucine + tRNA(Ile) <=> AMP + Diphosphate + L-Isoleucyl-tRNA(Ile) (R03656, EC 6.1.1.5). Catalysed by isoleucyl-tRNA synthetase: AQ610_14555, AQ610_24140.
- L-Leucine => L-Leucyl-tRNA. ATP + L-Leucine + tRNA(Leu) <=> AMP + Diphosphate + L-Leucyl-tRNA (R03657, EC 6.1.1.4). Catalysed by leucyl-tRNA synthetase: leuS (AQ610_03220), AQ610_26585.
- L-Lysine => L-Lysyl-tRNA. ATP + L-Lysine + tRNA(Lys) <=> AMP + Diphosphate + L-Lysyl-tRNA (R03658, EC 6.1.1.6). Catalysed by lysyl-tRNA synthetase, class II: AQ610_06880.
- L-Methionine => L-Methionyl-tRNA. ATP + L-Methionine + tRNA(Met) <=> AMP + Diphosphate + L-Methionyl-tRNA (R03659, EC 6.1.1.10). Catalysed by methionyl-tRNA synthetase: AQ610_14145.
- L-Methionyl-tRNA + 10-Formyltetrahydrofolate <=> Tetrahydrofolate + N-Formylmethionyl-tRNA (R03940, EC 2.1.2.9). Catalysed by methionyl-tRNA formyltransferase: AQ610_08220, AQ610_18005.
- L-Phenylalanine => L-Phenylalanyl-tRNA(Phe). ATP + L-Phenylalanine + tRNA(Phe) <=> AMP + Diphosphate + L-Phenylalanyl-tRNA(Phe) (R03660, EC 6.1.1.20). Catalysed by phenylalanyl-tRNA synthetase alpha chain: AQ610_10880; phenylalanyl-tRNA synthetase beta chain: AQ610_10875.
- L-Proline => L-Prolyl-tRNA(Pro). ATP + L-Proline + tRNA(Pro) <=> AMP + Diphosphate + L-Prolyl-tRNA(Pro) (R03661, EC 6.1.1.15). Catalysed by prolyl-tRNA synthetase: AQ610_02915.
- L-Serine => L-Seryl-tRNA(Ser). ATP + L-Serine + tRNA(Ser) <=> AMP + Diphosphate + L-Seryl-tRNA(Ser) (R03662, EC 6.1.1.11). Catalysed by seryl-tRNA synthetase: AQ610_04985.
- L-Threonine => L-Threonyl-tRNA(Thr). ATP + L-Threonine + tRNA(Thr) <=> AMP + Diphosphate + L-Threonyl-tRNA(Thr) (R03663, EC 6.1.1.3). Catalysed by threonyl-tRNA synthetase: AQ610_10900.
- L-Tryptophan => L-Tryptophanyl-tRNA(Trp). ATP + L-Tryptophan + tRNA(Trp) <=> AMP + Diphosphate + L-Tryptophanyl-tRNA(Trp) (R03664, EC 6.1.1.2). Catalysed by tryptophanyl-tRNA synthetase: AQ610_06990, AQ610_29770.
- L-Valine => L-Valyl-tRNA(Val). ATP + L-Valine + tRNA(Val) <=> AMP + Diphosphate + L-Valyl-tRNA(Val) (R03665, EC 6.1.1.9). Catalysed by valyl-tRNA synthetase: AQ610_11055.
- L-Aspartate => L-Aspartyl-tRNA(Asp). tRNA(Asp) + L-Aspartate + ATP <=> L-Aspartyl-tRNA(Asp) + Diphosphate + AMP (R05577, EC 6.1.1.12). Catalysed by aspartyl-tRNA synthetase: AQ610_15750.
- L-Glutamate => L-Glutamyl-tRNA(Glu). tRNA(Glu) + L-Glutamate + ATP <=> L-Glutamyl-tRNA(Glu) + Diphosphate + AMP (R05578, EC 6.1.1.17). Catalysed by glutamyl-tRNA synthetase: AQ610_07205.
- L-Serine => L-Seryl-tRNA(Sec). ATP + L-Serine + tRNA(Sec) <=> AMP + Diphosphate + L-Seryl-tRNA(Sec) (R08218, EC 6.1.1.11). Catalysed by seryl-tRNA synthetase: AQ610_04985.
- L-Seryl-tRNA(Sec) => L-Selenocysteinyl-tRNA(Sec). L-Seryl-tRNA(Sec) + Selenophosphoric acid <=> L-Selenocysteinyl-tRNA(Sec) + Orthophosphate (R08219, EC 2.9.1.1). Catalysed by L-seryl-tRNA(Ser) seleniumtransferase: AQ610_22420.

[Other genes on the map]
- AQ610_01245: tRNA-Ala [K14218]
- AQ610_01435: tRNA-Ala [K14218]
- AQ610_02550: tRNA-Ala [K14218]
- AQ610_07210: tRNA-Ala [K14218]
- AQ610_12920: tRNA-Ala [K14218]
- AQ610_21360: tRNA-Ala [K14218]
- AQ610_00830: tRNA-Arg [K14219]
- AQ610_05110: tRNA-Arg [K14219]
- AQ610_05115: tRNA-Arg [K14219]
- AQ610_11430: tRNA-Arg [K14219]
- AQ610_11655: tRNA-Arg [K14219]
- AQ610_13810: tRNA-Arg [K14219]
- AQ610_05930: tRNA-Asn [K14220]
- AQ610_05935: tRNA-Asn [K14220]
- AQ610_07220: tRNA-Asp [K14221]
- AQ610_07230: tRNA-Asp [K14221]
- AQ610_07915: tRNA-Asp [K14221]
- AQ610_06175: tRNA-Cys [K14222]
- AQ610_16155: tRNA-Gln [K14223]
- AQ610_07215: tRNA-Glu [K14224]
- AQ610_07225: tRNA-Glu [K14224]
- AQ610_01460: tRNA-Gly [K14225]
- AQ610_04780: tRNA-Gly [K14225]
- AQ610_06165: tRNA-Gly [K14225]
- AQ610_06170: tRNA-Gly [K14225]
- AQ610_10365: tRNA-His [K14226]
- AQ610_01430: tRNA-Ile [K14227]
- AQ610_02545: tRNA-Ile [K14227]
- AQ610_12925: tRNA-Ile [K14227]
- AQ610_21355: tRNA-Ile [K14227]
- AQ610_07820: tRNA-Leu [K14228]
- AQ610_10495: tRNA-Leu [K14228]
- AQ610_10500: tRNA-Leu [K14228]
- AQ610_13110: tRNA-Leu [K14228]
- AQ610_14370: tRNA-Leu [K14228]
- AQ610_04065: tRNA-Lys [K14229]
- AQ610_18050: tRNA-Lys [K14229]
- AQ610_06755: tRNA-Met [K14230]
- AQ610_10425: tRNA-Met [K14230]
- AQ610_15250: tRNA-Met [K14230]
- AQ610_28860: tRNA-Met [K14230]
- AQ610_17970: tRNA-Phe [K14231]
- AQ610_02870: tRNA-Pro [K14232]
- AQ610_10850: tRNA-Pro [K14232]
- AQ610_11710: tRNA-Pro [K14232]
- AQ610_04990: tRNA-Ser [K14233]
- AQ610_05070: tRNA-Ser [K14233]
- AQ610_07100: tRNA-Ser [K14233]
- AQ610_21520: tRNA-Ser [K14233]
- AQ610_01465: tRNA-Thr [K14234]
- AQ610_02045: tRNA-Thr [K14234]
- AQ610_05180: tRNA-Thr [K14234]
- AQ610_01475: tRNA-Trp [K14235]
- AQ610_01455: tRNA-Tyr [K14236]
- AQ610_06625: tRNA-Val [K14237]
- AQ610_07890: tRNA-Val [K14237]
- AQ610_10905: tRNA-Val [K14237]
- AQ610_30590: tRNA-Val [K14237]
- AQ610_22430: tRNA-Sec [K14238]

Name of this pathway: Aminoacyl-tRNA biosynthesis - Burkholderia humptydooensis MSMB43
KEGG pathway bud00970
Class: Genetic Information Processing > Translation
